One subsystem of Coprococcus comes ATCC 27758 (cgj-tang/MAMBO_MCMC_run), a genome-scale metabolic model of Coprococcus comes ATCC 27758: 11 reactions and 14 genes.
The model file names no subsystems; reactions are grouped by the subsystem or pathway that their identifiers have in BiGG, VMH, KEGG or MetaCyc, so a group may be only a fragment of its pathway.

1. 1,4-beta-D-Glucan glucohydrolase, EC 3.2.1.21
   cellobiose + H2O => 2 D-glucose  (cytosol)
   Genes: (0000000.0.peg.665 and 0000000.0.peg.666 and 0000000.0.peg.667) or (0000000.0.peg.673 and 0000000.0.peg.674 and 0000000.0.peg.675) or 0000000.0.peg.88

2. beta-glucosidase (methyl-alpha-D-glucoside), EC 3.2.1.21
   H2O + alpha-Methyl-D-glucoside <=> D-glucose + methanol  (cytosol)
   Genes: (0000000.0.peg.665 and 0000000.0.peg.666 and 0000000.0.peg.667) or (0000000.0.peg.673 and 0000000.0.peg.674 and 0000000.0.peg.675) or 0000000.0.peg.88

3. beta-glucosidase, EC 3.2.1.21
   H2O + beta-Methylglucoside <=> D-glucose + methanol  (cytosol)
   Genes: (0000000.0.peg.665 and 0000000.0.peg.666 and 0000000.0.peg.667) or (0000000.0.peg.673 and 0000000.0.peg.674 and 0000000.0.peg.675) or 0000000.0.peg.88

4. Maltose phosphorylase, EC 2.4.1.8
   Maltose + phosphate <=> beta D-Glucose 1-phosphate + D-glucose  (cytosol)
   Genes: 0000000.0.peg.1871

5. alpha,alpha-Trehalose:orthophosphate beta-D-glucosyltransferase, EC 2.4.1.64
   phosphate + Trehalose <=> beta D-Glucose 1-phosphate + D-glucose  (cytosol)
   Genes: 0000000.0.peg.1871

6. 1,4-beta-D-Glucan glucohydrolase, reversible, EC 3.2.1.21
   cellobiose + H2O <=> 2 beta D-glucose  (cytosol)
   Genes: (0000000.0.peg.665 and 0000000.0.peg.666 and 0000000.0.peg.667) or (0000000.0.peg.673 and 0000000.0.peg.674 and 0000000.0.peg.675) or 0000000.0.peg.88

7. Maltodextrin glucosidase (dextrin), EC 3.2.1.20
   Dextrin + 5 H2O => 6 D-glucose  (cytosol)
   Genes: 0000000.0.peg.1428 or (0000000.0.peg.153 and 0000000.0.peg.154)

8. Glycogen phosphorylase, EC 2.4.1.1
   Glycogen + H+ + phosphate <=> D-Glucose 1-phosphate + glycogen(n-1)  (cytosol)
   Genes: 0000000.0.peg.2920 or 0000000.0.peg.3214

9. Isomaltose 6-alpha-D-glucanohydrolase, EC 3.2.1.10
   H2O + Isomaltose, Brachiose => 2 D-glucose  (cytosol)
   Genes: 0000000.0.peg.1428 or (0000000.0.peg.153 and 0000000.0.peg.154)

10. alpha-glucosidase, EC 3.2.1.20
   H2O + Maltose => 2 D-glucose  (cytosol)
   Genes: (0000000.0.peg.1427 and 0000000.0.peg.1428) or (0000000.0.peg.153 and 0000000.0.peg.154)

11. maltose-6-phosphate hydrolase, EC 3.2.1.122
   H2O + Maltose 6-phosphate => D-Glucose 6-phosphate + D-glucose  (cytosol)

Genes: 0000000.0.peg.665, 0000000.0.peg.666, 0000000.0.peg.667, 0000000.0.peg.673, 0000000.0.peg.674, 0000000.0.peg.675, 0000000.0.peg.88, 0000000.0.peg.1428, 0000000.0.peg.153, 0000000.0.peg.154, 0000000.0.peg.2920, 0000000.0.peg.3214, 0000000.0.peg.1427, 0000000.0.peg.1871

Subsystem: Starch and sucrose metabolism